AGORA2 Thermus scotoductus K1 1: Alanine and aspartate metabolism
Organism: Thermus scotoductus K1 1
6 reactions and 8 genes.

reaction | equation | compartment | EC | gene rule | PMID
Alanine glyoxylate aminotransferase (irreversible) | L-alanine + glyoxylate => Glycine + Pyruvate | cytosol | 2.6.1.44 | AN926_RS07440 and AN926_RS07440 | -
Alanine dehydrogenase (EC 1.4.1.1) | L-alanine + H2O + NAD+ <=> H+ + NADH + Ammonium + Pyruvate | cytosol | 1.4.1.1 | AN926_RS01610 | -
D-alanine--D-alanine ligase (EC 6.3.2.4) | 2 D-alanine + ATP => ADP + D-Alanyl-D-alanine + H+ + phosphate | cytosol | 6.3.2.4 | - | -
Argininosuccinate Synthase | L-aspartate + ATP + L-citrulline => AMP + N(omega)-(L-Arginino)succinate + H+ + Diphosphate | cytosol | 6.3.4.5 | AN926_RS12225 | -
Argininosuccinate Lyase | N(omega)-(L-Arginino)succinate <=> L-arginine + Fumarate | cytosol | 4.3.2.1 | AN926_RS12230 or AN926_RS10460 | -
Aspartate Transaminase | 2-Oxoglutarate + L-aspartate <=> L-glutamate + Oxaloacetate | cytosol | 2.6.1.1 | AN926_RS00885 or AN926_RS02790 or AN926_RS02110 | -